One subsystem of rBioNetDB (TheMEMOLab/SalmonMicrobialGenomeAtlas_SMGA), a genome-scale metabolic model of an organism or community that the file does not name: 3 reactions.
The model file names no subsystems; reactions are grouped by the subsystem or pathway that their identifiers have in BiGG, VMH, KEGG or MetaCyc, so a group may be only a fragment of its pathway.

1. OXACL
   H+ + Oxalate ⇌ CO2 + Formate  (cytosol)

2. OXACOAT
   H+ + Succinyl-CoA + Oxalate ⇌ Succinate + oxcoa  (cytosol)

3. OCOADAPAT
   oxcoa + 23damnppn ⇌ H+ + Coenzyme A + amboappn  (cytosol)

Subsystem: Oxalate metabolism